One subsystem of Photobacterium_profundum_SS9_SEED_model (yw595/SEED), a genome-scale metabolic model of Photobacterium profundum SS9: 5 reactions and 4 genes.

1. Acetyl-CoA:D-glucosamine-1-phosphate N-acetyltransferase, EC 2.3.1.4
   Acetyl-CoA + D-Glucosamine1-phosphate => CoA + H+ + N-Acetyl-D-glucosamine1-phosphate  (cytosol)
   Genes: peg.5778

2. UTP:N-acetyl-alpha-D-glucosamine-1-phosphate uridylyltransferase, EC 2.7.7.23
   UTP + N-Acetyl-D-glucosamine1-phosphate <=> PPi + UDP-N-acetylglucosamine  (cytosol)
   Genes: peg.5778

3. N-Acetyl-D-glucosamine 6-phosphate 2-epimerase, EC 5.1.3.9
   N-Acetyl-D-glucosamine 6-phosphate <=> N-Acetylmannosamine 6-phosphate  (cytosol)
   Genes: peg.4542

4. N-Acetylneuraminate pyruvate-lyase, EC 2.7.1.59, 4.1.3.3, 4.2.1.66
   Neu5Ac <=> Pyruvate + N-Acetyl-D-mannosamine  (cytosol)
   Genes: peg.4544

5. D-Glucosamine 1-phosphate 1,6-phosphomutase, EC 5.4.2.2
   D-Glucosamine1-phosphate <=> D-Glucosamine phosphate  (cytosol)
   Genes: peg.2835

Genes: peg.5778, peg.4542, peg.4544, peg.2835

Subsystem: Sialic Acid Metabolism